Pathway: Phosphotransferase system (PTS) - Sphingobium sp. YG1
KEGG pathway spyg02060
Organism: Sphingobium sp. YG1 (Prokaryotes > Bacteria > Alphaproteobacteria > Sphingobium)
Genes are placed on KEGG's reference pathway by orthology. The organism may not use every step.
Class: Environmental Information Processing > Membrane transport

## Interactions and regulation (reference wiring, genes placed by orthology)
  YGS_C1P0043 [ptsH] activates YGS_C1P0044 [manXa] by phosphorylation.
  YGS_C1P0044 [manXa] is linked to D-Mannose 6-phosphate (relation type not given).
  D-Mannose is linked to YGS_C1P0044 [manXa] (relation type not given).
  Nitrogen is linked to YGS_C1P2583 [ptsN] (relation type not given).

## Genes
  YGS_C1P0043: phosphocarrier protein [K02784]
  YGS_C1P0044: PTS system, mannose-specific IIA component [K02793; EC 2.7.1.191]
  YGS_C1P2583: PTS system, nitrogen regulatory IIA component [K02806; EC 2.7.1.-]
  YGS_C1P0077: phosphotransferase system, enzyme I, PtsP [K08484; EC 2.7.3.9]
